Pathway: Metabolic pathways - Corynebacterium flavescens (part 3 of 6)
KEGG pathway cfc01100
Organism: Corynebacterium flavescens (Prokaryotes > Bacteria > Actinomycetota > Corynebacterium)
The steps and any description are KEGG's general ones. This genome's genes are matched to them by orthology.

## GDP-Man biosynthesis, Fru-6P => GDP-Man (module M01000, complete in this genome)
(2) D-Mannose 6-phosphate <=> D-Mannose 1-phosphate (R01818, EC 5.4.2.8). Catalysed by phosphomannomutase: manB (CFLV_03395).
(3) D-Mannose 1-phosphate <=> GDP-mannose. GTP + D-Mannose 1-phosphate <=> Diphosphate + GDP-mannose (R00885, EC 2.7.7.13). Catalysed by mannose-1-phosphate guanylyltransferase: CFLV_03375.

## Cysteine biosynthesis, serine => cysteine (module M00021, complete in this genome)
(1) L-Serine <=> O-Acetyl-L-serine. L-Serine + Acetyl-CoA <=> O-Acetyl-L-serine + CoA (R00586, EC 2.3.1.30). Catalysed by serine O-acetyltransferase: CFLV_10525.
(2) O-Acetyl-L-serine + Hydrogen sulfide <=> L-Cysteine. O-Acetyl-L-serine + Hydrogen sulfide <=> L-Cysteine + Acetate (R00897, EC 2.5.1.47). Catalysed by cysteine synthase: CFLV_10520.

## Phosphate acetyltransferase-acetate kinase pathway, acetyl-CoA => acetate (module M00579, complete in this genome)
(1) Acetyl-CoA <=> Acetyl phosphate. Acetyl-CoA + Orthophosphate <=> CoA + Acetyl phosphate (R00230, EC 2.3.1.8). Catalysed by phosphate acetyltransferase: CFLV_11360.
(2) Acetyl phosphate <=> Acetate. ATP + Acetate <=> ADP + Acetyl phosphate (R00315, EC 2.7.2.1). Catalysed by acetate kinase: CFLV_11355.

## Proline degradation, proline => glutamate (module M00970, complete in this genome)
(1) L-Proline <=> (S)-1-Pyrroline-5-carboxylate. L-Proline + Quinone <=> (S)-1-Pyrroline-5-carboxylate + Hydroquinone (R01253, EC 1.5.5.2). Catalysed by RHH-type transcriptional regulator, proline utilization regulon repressor / proline dehydrogenase / delta 1-pyrroline-5-carboxylate dehydrogenase: CFLV_11535.
(2) (S)-1-Pyrroline-5-carboxylate <=> L-Glutamate 5-semialdehyde. L-Glutamate 5-semialdehyde <=> (S)-1-Pyrroline-5-carboxylate + H2O (R03314). Non-enzymatic.
(3) L-Glutamate 5-semialdehyde <=> L-Glutamate. L-Glutamate 5-semialdehyde + NADP+ + H2O <=> L-Glutamate + NADPH + H+ (R13148, EC 1.2.1.88). Catalysed by RHH-type transcriptional regulator, proline utilization regulon repressor / proline dehydrogenase / delta 1-pyrroline-5-carboxylate dehydrogenase: CFLV_11535.

## Tetrahydrofolate biosynthesis, GTP => THF (module M00126, partly present)
(1) GTP <=> Formamidopyrimidine nucleoside triphosphate. GTP + H2O <=> Formamidopyrimidine nucleoside triphosphate (R00428, EC 3.5.4.16). Catalysed by GTP cyclohydrolase IA: CFLV_11125.
(2) Formamidopyrimidine nucleoside triphosphate <=> 2,5-Diaminopyrimidine nucleoside triphosphate. Formamidopyrimidine nucleoside triphosphate + H2O <=> 2,5-Diaminopyrimidine nucleoside triphosphate + Formate (R05046, EC 3.5.4.16). Catalysed by GTP cyclohydrolase IA: CFLV_11125.
(3) 2,5-Diaminopyrimidine nucleoside triphosphate <=> 2,5-Diamino-6-(5'-triphosphoryl-3',4'-trihydroxy-2'-oxopentyl)-amino-4-oxopyrimidine (R05048, EC 3.5.4.16). Catalysed by GTP cyclohydrolase IA: CFLV_11125.
(4) 2,5-Diamino-6-(5'-triphosphoryl-3',4'-trihydroxy-2'-oxopentyl)-amino-4-oxopyrimidine <=> 7,8-Dihydroneopterin 3'-triphosphate. 7,8-Dihydroneopterin 3'-triphosphate + H2O <=> 2,5-Diamino-6-(5'-triphosphoryl-3',4'-trihydroxy-2'-oxopentyl)-amino-4-oxopyrimidine (R04639, EC 3.5.4.16). Catalysed by GTP cyclohydrolase IA: CFLV_11125.
(5) 7,8-Dihydroneopterin 3'-triphosphate <=> Dihydroneopterin phosphate. Reaction R04638. No gene is listed for this step.
(6) Dihydroneopterin phosphate <=> 7,8-Dihydroneopterin. Reaction R04621. No gene is listed for this step.
(7) 7,8-Dihydroneopterin <=> 6-(Hydroxymethyl)-7,8-dihydropterin. 7,8-Dihydroneopterin <=> Glycolaldehyde + 6-(Hydroxymethyl)-7,8-dihydropterin (R03504, EC 4.1.2.25). Catalysed by 7,8-dihydroneopterin aldolase/epimerase/oxygenase: CFLV_11115.
(8) 6-(Hydroxymethyl)-7,8-dihydropterin <=> 6-Hydroxymethyl-7,8-dihydropterin diphosphate. ATP + 6-(Hydroxymethyl)-7,8-dihydropterin <=> AMP + 6-Hydroxymethyl-7,8-dihydropterin diphosphate (R03503, EC 2.7.6.3). Catalysed by 2-amino-4-hydroxy-6-hydroxymethyldihydropteridine diphosphokinase: CFLV_11110.
(9) From the product of step 7: 6-(Hydroxymethyl)-7,8-dihydropterin <=> Dihydropteroate. 6-(Hydroxymethyl)-7,8-dihydropterin + 4-Aminobenzoate <=> Dihydropteroate + H2O (R03066, EC 2.5.1.15). Catalysed by dihydropteroate synthase: CFLV_04825, CFLV_11120.
(10) From the product of step 8: 6-Hydroxymethyl-7,8-dihydropterin diphosphate <=> Dihydropteroate. 6-Hydroxymethyl-7,8-dihydropterin diphosphate + 4-Aminobenzoate <=> Diphosphate + Dihydropteroate (R03067, EC 2.5.1.15). Catalysed by dihydropteroate synthase: CFLV_04825, CFLV_11120.
(11) Dihydropteroate <=> Dihydrofolate. ATP + Dihydropteroate + L-Glutamate <=> ADP + Orthophosphate + Dihydrofolate (R02237, EC 6.3.2.12, 6.3.2.17). Catalysed by dihydrofolate synthase / folylpolyglutamate synthase: CFLV_09295.
(12) Dihydrofolate <=> Tetrahydrofolate. Tetrahydrofolate + NAD+ <=> Dihydrofolate + NADH + H+ (R00936, EC 1.5.1.3). Catalysed by dihydrofolate reductase: CFLV_04000. Alternatively: Tetrahydrofolate + NADP+ <=> Dihydrofolate + NADPH + H+ (R00939, EC 1.5.1.3). Catalysed by dihydrofolate reductase: CFLV_04000.

## De novo purine biosynthesis, PRPP + glutamine => IMP (module M00048, partly present)
(1) 5-Phospho-alpha-D-ribose 1-diphosphate + L-Glutamine <=> 5-Phosphoribosylamine. 5-Phosphoribosylamine + Diphosphate + L-Glutamate <=> L-Glutamine + 5-Phospho-alpha-D-ribose 1-diphosphate + H2O (R01072, EC 2.4.2.14). Catalysed by amidophosphoribosyltransferase: CFLV_10715.
(2) 5-Phosphoribosylamine <=> 5'-Phosphoribosylglycinamide. ATP + 5-Phosphoribosylamine + Glycine <=> ADP + Orthophosphate + 5'-Phosphoribosylglycinamide (R04144, EC 6.3.4.13). Catalysed by phosphoribosylamine---glycine ligase: CFLV_10805.
(3) 5'-Phosphoribosylglycinamide <=> 5'-Phosphoribosyl-N-formylglycinamide. 10-Formyltetrahydrofolate + 5'-Phosphoribosylglycinamide <=> Tetrahydrofolate + 5'-Phosphoribosyl-N-formylglycinamide (R04325, EC 2.1.2.2). Catalysed by phosphoribosylglycinamide formyltransferase 1: CFLV_04080.
(4) 5'-Phosphoribosyl-N-formylglycinamide <=> 2-(Formamido)-N1-(5'-phosphoribosyl)acetamidine. ATP + 5'-Phosphoribosyl-N-formylglycinamide + L-Glutamine + H2O <=> ADP + Orthophosphate + 2-(Formamido)-N1-(5'-phosphoribosyl)acetamidine + L-Glutamate (R04463, EC 6.3.5.3). Catalysed by phosphoribosylformylglycinamidine synthase subunit PurS: CFLV_10775; phosphoribosylformylglycinamidine synthase subunit PurQ / glutaminase: CFLV_10770.
(5) 2-(Formamido)-N1-(5'-phosphoribosyl)acetamidine <=> Aminoimidazole ribotide. ATP + 2-(Formamido)-N1-(5'-phosphoribosyl)acetamidine <=> ADP + Orthophosphate + Aminoimidazole ribotide (R04208, EC 6.3.3.1). Catalysed by phosphoribosylformylglycinamidine cyclo-ligase: CFLV_10710.
(6) Aminoimidazole ribotide <=> 5-Carboxyamino-1-(5-phospho-D-ribosyl)imidazole. ATP + Aminoimidazole ribotide + HCO3- <=> ADP + Orthophosphate + 5-Carboxyamino-1-(5-phospho-D-ribosyl)imidazole (R07404, EC 6.3.4.18). Catalysed by 5-(carboxyamino)imidazole ribonucleotide synthase: CFLV_03030.
(7) 5-Carboxyamino-1-(5-phospho-D-ribosyl)imidazole <=> 1-(5-Phospho-D-ribosyl)-5-amino-4-imidazolecarboxylate (R07405, EC 5.4.99.18). Catalysed by 5-(carboxyamino)imidazole ribonucleotide mutase: CFLV_03035.
(8) 1-(5-Phospho-D-ribosyl)-5-amino-4-imidazolecarboxylate <=> 1-(5'-Phosphoribosyl)-5-amino-4-(N-succinocarboxamide)-imidazole. ATP + 1-(5-Phospho-D-ribosyl)-5-amino-4-imidazolecarboxylate + L-Aspartate <=> ADP + Orthophosphate + 1-(5'-Phosphoribosyl)-5-amino-4-(N-succinocarboxamide)-imidazole (R04591, EC 6.3.2.6). Catalysed by phosphoribosylaminoimidazole-succinocarboxamide synthase: CFLV_10795.
(9) 1-(5'-Phosphoribosyl)-5-amino-4-(N-succinocarboxamide)-imidazole <=> 1-(5'-Phosphoribosyl)-5-amino-4-imidazolecarboxamide. 1-(5'-Phosphoribosyl)-5-amino-4-(N-succinocarboxamide)-imidazole <=> Fumarate + 1-(5'-Phosphoribosyl)-5-amino-4-imidazolecarboxamide (R04559, EC 4.3.2.2). Catalysed by adenylosuccinate lyase: CFLV_10800.
(10) 1-(5'-Phosphoribosyl)-5-amino-4-imidazolecarboxamide <=> 1-(5'-Phosphoribosyl)-5-formamido-4-imidazolecarboxamide. 10-Formyltetrahydrofolate + 1-(5'-Phosphoribosyl)-5-amino-4-imidazolecarboxamide <=> Tetrahydrofolate + 1-(5'-Phosphoribosyl)-5-formamido-4-imidazolecarboxamide (R04560, EC 2.1.2.3). Catalysed by phosphoribosylaminoimidazolecarboxamide formyltransferase / IMP cyclohydrolase: purH (CFLV_04085).
(11) 1-(5'-Phosphoribosyl)-5-formamido-4-imidazolecarboxamide <=> IMP. IMP + H2O <=> 1-(5'-Phosphoribosyl)-5-formamido-4-imidazolecarboxamide (R01127, EC 3.5.4.10). Catalysed by phosphoribosylaminoimidazolecarboxamide formyltransferase / IMP cyclohydrolase: purH.

## Riboflavin biosynthesis, plants and bacteria, GTP => riboflavin/FMN/FAD (module M00125, partly present)
(1) GTP <=> 2,5-Diamino-6-(5-phospho-D-ribosylamino)pyrimidin-4(3H)-one. GTP + 4 H2O <=> Formate + 2,5-Diamino-6-(5-phospho-D-ribosylamino)pyrimidin-4(3H)-one + 2 Orthophosphate (R00425, EC 3.5.4.25). Catalysed by 3,4-dihydroxy 2-butanone 4-phosphate synthase / GTP cyclohydrolase II: CFLV_06685.
(2) 2,5-Diamino-6-(5-phospho-D-ribosylamino)pyrimidin-4(3H)-one <=> 5-Amino-6-(5'-phosphoribosylamino)uracil. 2,5-Diamino-6-(5-phospho-D-ribosylamino)pyrimidin-4(3H)-one + H2O <=> 5-Amino-6-(5'-phosphoribosylamino)uracil + Ammonia (R03459, EC 3.5.4.26). Catalysed by diaminohydroxyphosphoribosylaminopyrimidine deaminase / 5-amino-6-(5-phosphoribosylamino)uracil reductase: CFLV_06695.
(3) 5-Amino-6-(5'-phosphoribosylamino)uracil <=> 5-Amino-6-(5'-phospho-D-ribitylamino)uracil. 5-Amino-6-(5'-phospho-D-ribitylamino)uracil + NADP+ <=> 5-Amino-6-(5'-phosphoribosylamino)uracil + NADPH + H+ (R03458, EC 1.1.1.193). Catalysed by diaminohydroxyphosphoribosylaminopyrimidine deaminase / 5-amino-6-(5-phosphoribosylamino)uracil reductase: CFLV_06695.
(4) 5-Amino-6-(5'-phospho-D-ribitylamino)uracil <=> 5-Amino-6-(1-D-ribitylamino)uracil. Reaction R07280. No gene is listed for this step.
(5) New starting compound: D-Ribulose 5-phosphate <=> L-3,4-Dihydroxybutan-2-one 4-phosphate. D-Ribulose 5-phosphate <=> L-3,4-Dihydroxybutan-2-one 4-phosphate + Formate (R07281, EC 4.1.99.12). Catalysed by 3,4-dihydroxy 2-butanone 4-phosphate synthase / GTP cyclohydrolase II: CFLV_06685.
(6) 5-Amino-6-(1-D-ribitylamino)uracil + L-3,4-Dihydroxybutan-2-one 4-phosphate <=> 6,7-Dimethyl-8-(D-ribityl)lumazine. 5-Amino-6-(1-D-ribitylamino)uracil + L-3,4-Dihydroxybutan-2-one 4-phosphate <=> 6,7-Dimethyl-8-(D-ribityl)lumazine + 2 H2O + Orthophosphate (R04457, EC 2.5.1.78). Catalysed by 6,7-dimethyl-8-ribityllumazine synthase: CFLV_06680.
(7) 6,7-Dimethyl-8-(D-ribityl)lumazine <=> Riboflavin. 2 6,7-Dimethyl-8-(D-ribityl)lumazine <=> Riboflavin + 5-Amino-6-(1-D-ribitylamino)uracil (R00066, EC 2.5.1.9). Catalysed by riboflavin synthase: CFLV_06690.
(8) Riboflavin <=> FMN. ATP + Riboflavin <=> ADP + FMN (R00549, EC 2.7.1.26). Catalysed by riboflavin kinase / FMN adenylyltransferase: CFLV_07530.
(9) FMN <=> FAD. ATP + FMN <=> Diphosphate + FAD (R00161, EC 2.7.7.2). Catalysed by riboflavin kinase / FMN adenylyltransferase: CFLV_07530.

## Menaquinone biosynthesis, chorismate (+ polyprenyl-PP) => menaquinol (module M00116, partly present)
(1) Chorismate <=> Isochorismate (R01717, EC 5.4.4.2). Catalysed by isochorismate synthase: CFLV_05450.
(2) Isochorismate <=> 2-Succinyl-5-enolpyruvyl-6-hydroxy-3-cyclohexene-1-carboxylate. Isochorismate + 2-Oxoglutarate <=> 2-Succinyl-5-enolpyruvyl-6-hydroxy-3-cyclohexene-1-carboxylate + CO2 (R08165, EC 2.2.1.9). Catalysed by 2-succinyl-5-enolpyruvyl-6-hydroxy-3-cyclohexene-1-carboxylate synthase: CFLV_01930.
(3) 2-Succinyl-5-enolpyruvyl-6-hydroxy-3-cyclohexene-1-carboxylate <=> (1R,6R)-6-Hydroxy-2-succinylcyclohexa-2,4-diene-1-carboxylate. Reaction R08166. No gene is listed for this step.
(4) (1R,6R)-6-Hydroxy-2-succinylcyclohexa-2,4-diene-1-carboxylate <=> 2-Succinylbenzoate. 2-Succinylbenzoate + H2O <=> (1R,6R)-6-Hydroxy-2-succinylcyclohexa-2,4-diene-1-carboxylate (R04031, EC 4.2.1.113). Catalysed by o-succinylbenzoate synthase: CFLV_01915.
(5) 2-Succinylbenzoate <=> 2-Succinylbenzoyl-CoA. ATP + 2-Succinylbenzoate + CoA <=> AMP + Diphosphate + 2-Succinylbenzoyl-CoA (R04030, EC 6.2.1.26). Catalysed by o-succinylbenzoate---CoA ligase: CFLV_01900.
(6) 2-Succinylbenzoyl-CoA <=> 1,4-Dihydroxy-2-naphthoyl-CoA. 2-Succinylbenzoyl-CoA <=> 1,4-Dihydroxy-2-naphthoyl-CoA + H2O (R07263, EC 4.1.3.36). Catalysed by naphthoate synthase: CFLV_01910.
(7) 1,4-Dihydroxy-2-naphthoyl-CoA <=> 1,4-Dihydroxy-2-naphthoate. 1,4-Dihydroxy-2-naphthoyl-CoA + H2O <=> 1,4-Dihydroxy-2-naphthoate + CoA (R07262, EC 3.1.2.28). Catalysed by 1,4-dihydroxy-2-naphthoyl-CoA hydrolase: CFLV_06205.
(8) 1,4-Dihydroxy-2-naphthoate + all-trans-Polyprenyl diphosphate <=> Demethylmenaquinol. all-trans-Polyprenyl diphosphate + 1,4-Dihydroxy-2-naphthoate <=> Demethylmenaquinol + Diphosphate + CO2 (R10757, EC 2.5.1.74). Catalysed by 1,4-dihydroxy-2-naphthoate polyprenyltransferase: CFLV_01890.
(9) Demethylmenaquinol <=> Menaquinol. Demethylmenaquinol + S-Adenosyl-L-methionine <=> Menaquinol + S-Adenosyl-L-homocysteine (R09736, EC 2.1.1.163). Catalysed by demethylmenaquinone methyltransferase / 2-methoxy-6-polyprenyl-1,4-benzoquinol methylase: CFLV_01945.

## Heme biosynthesis, plants and bacteria, glutamate => heme (module M00121, partly present)
(1) L-Glutamate <=> L-Glutamyl-tRNA(Glu). tRNA(Glu) + L-Glutamate + ATP <=> L-Glutamyl-tRNA(Glu) + Diphosphate + AMP (R05578, EC 6.1.1.17). Catalysed by glutamyl-tRNA synthetase: CFLV_01125, CFLV_05455.
(2) L-Glutamyl-tRNA(Glu) <=> (S)-4-Amino-5-oxopentanoate. Reaction R04109. No gene is listed for this step.
(3) (S)-4-Amino-5-oxopentanoate <=> 5-Aminolevulinate. 5-Aminolevulinate <=> (S)-4-Amino-5-oxopentanoate (R02272, EC 5.4.3.8). Catalysed by glutamate-1-semialdehyde 2,1-aminomutase: CFLV_01840.
(4) 5-Aminolevulinate <=> Porphobilinogen. 2 5-Aminolevulinate <=> Porphobilinogen + 2 H2O (R00036, EC 4.2.1.24). Catalysed by porphobilinogen synthase: CFLV_01790.
(5) Porphobilinogen <=> Hydroxymethylbilane. 4 Porphobilinogen + H2O <=> Hydroxymethylbilane + 4 Ammonia (R00084, EC 2.5.1.61). Catalysed by hydroxymethylbilane synthase: CFLV_01780.
(6) Hydroxymethylbilane <=> Uroporphyrinogen III. Hydroxymethylbilane <=> Uroporphyrinogen III + H2O (R03165, EC 4.2.1.75). Catalysed by uroporphyrinogen III methyltransferase / synthase: CFLV_01785.
(7) Uroporphyrinogen III <=> Coproporphyrinogen III. Uroporphyrinogen III <=> Coproporphyrinogen III + 4 CO2 (R03197, EC 4.1.1.37). Catalysed by uroporphyrinogen decarboxylase: CFLV_01805.
(8) Coproporphyrinogen III <=> Protoporphyrinogen IX. Reaction R03220 or R06895. No gene is listed for this step.
(9) Protoporphyrinogen IX <=> Protoporphyrin. Protoporphyrinogen IX + 3 Oxygen <=> Protoporphyrin + 3 Hydrogen peroxide (R03222, EC 1.3.3.4). Catalysed by protoporphyrinogen/coproporphyrinogen III oxidase: CFLV_01810.
(10) Protoporphyrin <=> Heme. Protoporphyrin + Fe2+ <=> Heme + 2 H+ (R00310, EC 4.98.1.1). Catalysed by protoporphyrin/coproporphyrin ferrochelatase: CFLV_06475.

## C5 isoprenoid biosynthesis, non-mevalonate pathway (module M00096, partly present)
(1) D-Glyceraldehyde 3-phosphate + Pyruvate <=> 1-Deoxy-D-xylulose 5-phosphate. Pyruvate + D-Glyceraldehyde 3-phosphate <=> 1-Deoxy-D-xylulose 5-phosphate + CO2 (R05636, EC 2.2.1.7). Catalysed by 1-deoxy-D-xylulose-5-phosphate synthase: CFLV_07110.
(2) 1-Deoxy-D-xylulose 5-phosphate <=> 2-C-Methyl-D-erythritol 4-phosphate. 2-C-Methyl-D-erythritol 4-phosphate + NADP+ <=> 1-Deoxy-D-xylulose 5-phosphate + NADPH + H+ (R05688, EC 1.1.1.267). Catalysed by 1-deoxy-D-xylulose-5-phosphate reductoisomerase: CFLV_07700.
(3) 2-C-Methyl-D-erythritol 4-phosphate <=> 4-(Cytidine 5'-diphospho)-2-C-methyl-D-erythritol. 2-C-Methyl-D-erythritol 4-phosphate + CTP <=> 4-(Cytidine 5'-diphospho)-2-C-methyl-D-erythritol + Diphosphate (R05633, EC 2.7.7.60). Catalysed by 2-C-methyl-D-erythritol 4-phosphate cytidylyltransferase: CFLV_11000.
(4) 4-(Cytidine 5'-diphospho)-2-C-methyl-D-erythritol <=> 2-Phospho-4-(cytidine 5'-diphospho)-2-C-methyl-D-erythritol. 4-(Cytidine 5'-diphospho)-2-C-methyl-D-erythritol + ATP <=> 2-Phospho-4-(cytidine 5'-diphospho)-2-C-methyl-D-erythritol + ADP (R05634, EC 2.7.1.148). Catalysed by 4-diphosphocytidyl-2-C-methyl-D-erythritol kinase: CFLV_04295.
(5) 2-Phospho-4-(cytidine 5'-diphospho)-2-C-methyl-D-erythritol <=> 2-C-Methyl-D-erythritol 2,4-cyclodiphosphate. 2-Phospho-4-(cytidine 5'-diphospho)-2-C-methyl-D-erythritol <=> 2-C-Methyl-D-erythritol 2,4-cyclodiphosphate + CMP (R05637, EC 4.6.1.12). Catalysed by 2-C-methyl-D-erythritol 2,4-cyclodiphosphate synthase: CFLV_10995.
(6) 2-C-Methyl-D-erythritol 2,4-cyclodiphosphate <=> 1-Hydroxy-2-methyl-2-butenyl 4-diphosphate. 2-C-Methyl-D-erythritol 2,4-cyclodiphosphate + 2 Reduced ferredoxin <=> 1-Hydroxy-2-methyl-2-butenyl 4-diphosphate + H2O + 2 Oxidized ferredoxin (R08689, EC 1.17.7.1). Catalysed by (E)-4-hydroxy-3-methylbut-2-enyl-diphosphate synthase: CFLV_07690. Alternatively: 1-Hydroxy-2-methyl-2-butenyl 4-diphosphate + H2O + Oxidized flavodoxin <=> 2-C-Methyl-D-erythritol 2,4-cyclodiphosphate + Reduced flavodoxin (R10859, EC 1.17.7.3). Catalysed by (E)-4-hydroxy-3-methylbut-2-enyl-diphosphate synthase: CFLV_07690.
(7) 1-Hydroxy-2-methyl-2-butenyl 4-diphosphate <=> Isopentenyl diphosphate. 1-Hydroxy-2-methyl-2-butenyl 4-diphosphate + 2 Reduced ferredoxin + 2 H+ <=> Isopentenyl diphosphate + 2 Oxidized ferredoxin + H2O (R05884, EC 1.17.7.4). Catalysed by 4-hydroxy-3-methylbut-2-en-1-yl diphosphate reductase: CFLV_04680.
(8) Isopentenyl diphosphate <=> Dimethylallyl diphosphate. Reaction R01123. No gene is listed for this step.

## Reductive citrate cycle (Arnon-Buchanan cycle) (module M00173, partly present)
(1) Acetyl-CoA <=> Pyruvate. Reaction R01196 or R10866. No gene is listed for this step.
(2) Pyruvate <=> Phosphoenolpyruvate. Reaction R00199 or R00206. No gene is listed for this step.
(3) Phosphoenolpyruvate <=> Oxaloacetate. Orthophosphate + Oxaloacetate <=> H2O + Phosphoenolpyruvate + CO2 (R00345, EC 4.1.1.31). Catalysed by phosphoenolpyruvate carboxylase: CFLV_02735.
* Alternative to steps 2-3: Pyruvate <=> Oxaloacetate. ATP + Pyruvate + HCO3- <=> ADP + Orthophosphate + Oxaloacetate (R00344, EC 6.4.1.1). Catalysed by pyruvate carboxylase: CFLV_02900.
(4) Oxaloacetate <=> (S)-Malate. Reaction R00342 (CFLV_09305), as in step 10 of module M00009.
(5) (S)-Malate <=> Fumarate. Reaction R01082 (aspA), as in step 9 of module M00009.
(6) Fumarate <=> Succinate. Reaction R02164 (sdhA, CFLV_01645, CFLV_01635), as in step 8 of module M00009.
(7) Succinate <=> Succinyl-CoA. Reaction R00405. No gene is listed for this step.
(8) Succinyl-CoA <=> 2-Oxoglutarate. Reaction R01197. No gene is listed for this step.
(9) 2-Oxoglutarate <=> Isocitrate. Reaction R00267 (CFLV_02770), as in step 3 of module M00009.
(10) Isocitrate <=> cis-Aconitate. Reaction R01900 (acnA), as in step 2 of module M00009.
(11) cis-Aconitate <=> Citrate. Reaction R01325 (acnA), as in step 2 of module M00009.
(12) Citrate <=> (3S)-Citryl-CoA. Reaction R01322. No gene is listed for this step.
(13) (3S)-Citryl-CoA <=> Oxaloacetate + Acetyl-CoA. Reaction R00354. No gene is listed for this step.

## Heme biosynthesis, bacteria, glutamyl-tRNA => coproporphyrin III => heme (module M00926, partly present)
(1) L-Glutamyl-tRNA(Glu) <=> (S)-4-Amino-5-oxopentanoate. Reaction R04109. No gene is listed for this step.
(2) (S)-4-Amino-5-oxopentanoate <=> 5-Aminolevulinate. Reaction R02272 (CFLV_01840), as in step 3 of module M00121.
(3) 5-Aminolevulinate <=> Porphobilinogen. Reaction R00036 (CFLV_01790), as in step 4 of module M00121.
(4) Porphobilinogen <=> Hydroxymethylbilane. Reaction R00084 (CFLV_01780), as in step 5 of module M00121.
(5) Hydroxymethylbilane <=> Uroporphyrinogen III. Reaction R03165 (CFLV_01785), as in step 6 of module M00121.
(6) Uroporphyrinogen III <=> Coproporphyrinogen III. Reaction R03197 (CFLV_01805), as in step 7 of module M00121.
(7) Coproporphyrinogen III <=> Coproporphyrin III. Coproporphyrinogen III + 3 Oxygen <=> Coproporphyrin III + 3 Hydrogen peroxide (R04178, EC 1.3.3.15). Catalysed by protoporphyrinogen/coproporphyrinogen III oxidase: CFLV_01810.
(8) Coproporphyrin III <=> Fe-coproporphyrin III. Fe-coproporphyrin III + 2 H+ <=> Coproporphyrin III + Fe2+ (R11329, EC 4.99.1.9). Catalysed by protoporphyrin/coproporphyrin ferrochelatase: CFLV_06475.
(9) Fe-coproporphyrin III <=> Heme. Fe-coproporphyrin III + 2 Hydrogen peroxide <=> Heme + 2 CO2 + 4 H2O (R11522, EC 1.3.98.5). Catalysed by hydrogen peroxide-dependent heme synthase: CFLV_07095.

## Shikimate pathway, phosphoenolpyruvate + erythrose-4P => chorismate (module M00022, partly present)
(1) Phosphoenolpyruvate + D-Erythrose 4-phosphate <=> 2-Dehydro-3-deoxy-D-arabino-heptonate 7-phosphate. Phosphoenolpyruvate + D-Erythrose 4-phosphate + H2O <=> 2-Dehydro-3-deoxy-D-arabino-heptonate 7-phosphate + Orthophosphate (R01826, EC 2.5.1.54). Catalysed by 3-deoxy-7-phosphoheptulonate synthase: CFLV_08345.
(2) 2-Dehydro-3-deoxy-D-arabino-heptonate 7-phosphate <=> 3-Dehydroquinate. 2-Dehydro-3-deoxy-D-arabino-heptonate 7-phosphate <=> 3-Dehydroquinate + Orthophosphate (R03083, EC 4.2.3.4). Catalysed by 3-dehydroquinate synthase: CFLV_06815.
(3) 3-Dehydroquinate <=> 3-Dehydroshikimate. 3-Dehydroquinate <=> 3-Dehydroshikimate + H2O (R03084, EC 4.2.1.10). Catalysed by 3-dehydroquinate dehydratase II: CFLV_06810.
(4) 3-Dehydroshikimate <=> Shikimate. Reaction R02413. No gene is listed for this step.
(5) Shikimate <=> Shikimate 3-phosphate. ATP + Shikimate <=> ADP + Shikimate 3-phosphate (R02412, EC 2.7.1.71). Catalysed by shikimate kinase: CFLV_06820.
(6) Shikimate 3-phosphate <=> 5-O-(1-Carboxyvinyl)-3-phosphoshikimate. Phosphoenolpyruvate + Shikimate 3-phosphate <=> Orthophosphate + 5-O-(1-Carboxyvinyl)-3-phosphoshikimate (R03460, EC 2.5.1.19). Catalysed by 3-phosphoshikimate 1-carboxyvinyltransferase: CFLV_03505.
(7) 5-O-(1-Carboxyvinyl)-3-phosphoshikimate <=> Chorismate. 5-O-(1-Carboxyvinyl)-3-phosphoshikimate <=> Chorismate + Orthophosphate (R01714, EC 4.2.3.5). Catalysed by chorismate synthase: CFLV_06825.

## De novo pyrimidine biosynthesis, glutamine (+ PRPP) => UMP (module M00051, partly present)
(1) L-Glutamine <=> Carbamoyl phosphate. 2 ATP + L-Glutamine + HCO3- + H2O <=> 2 ADP + Orthophosphate + L-Glutamate + Carbamoyl phosphate (R00575, EC 6.3.5.5). Catalysed by carbamoyl-phosphate synthase large subunit: carB (CFLV_06755); carbamoyl-phosphate synthase small subunit: CFLV_06760.
(2) Carbamoyl phosphate <=> N-Carbamoyl-L-aspartate. Carbamoyl phosphate + L-Aspartate <=> Orthophosphate + N-Carbamoyl-L-aspartate (R01397, EC 2.1.3.2). Catalysed by aspartate carbamoyltransferase catalytic subunit: CFLV_06770.
(3) N-Carbamoyl-L-aspartate <=> (S)-Dihydroorotate. (S)-Dihydroorotate + H2O <=> N-Carbamoyl-L-aspartate (R01993, EC 3.5.2.3). Catalysed by dihydroorotase: pyrC (CFLV_06765).
(4) (S)-Dihydroorotate <=> Orotate. (S)-Dihydroorotate + Quinone <=> Orotate + Hydroquinone (R01868, EC 1.3.5.2). Catalysed by dihydroorotate dehydrogenase: CFLV_06425.
(5) Orotate + 5-Phospho-alpha-D-ribose 1-diphosphate <=> Orotidine 5'-phosphate. Orotidine 5'-phosphate + Diphosphate <=> Orotate + 5-Phospho-alpha-D-ribose 1-diphosphate (R01870, EC 2.4.2.10). Catalysed by orotate phosphoribosyltransferase: CFLV_11430.
(6) Orotidine 5'-phosphate <=> UMP. Orotidine 5'-phosphate <=> UMP + CO2 (R00965, EC 4.1.1.23). Catalysed by orotidine-5'-phosphate decarboxylase: CFLV_06750.

## Thiamine biosynthesis, prokaryotes, AIR (+ DXP/glycine) => TMP/TPP (module M00895, partly present)
(1) Sulfur-carrier protein <=> Adenylyl-[sulfur-carrier protein]. Reaction R07459. No gene is listed for this step.
(2) Adenylyl-[sulfur-carrier protein] <=> Thiocarboxy-[sulfur-carrier protein]. Reaction R07461. No gene is listed for this step.
(3) New starting compound: Glycine <=> Iminoglycine. Glycine + Oxygen <=> Iminoglycine + Hydrogen peroxide (R07463, EC 1.4.3.19). Catalysed by glycine oxidase: CFLV_00255.
(4) 1-Deoxy-D-xylulose 5-phosphate + Iminoglycine + Thiocarboxy-[sulfur-carrier protein] <=> 2-[(2R,5Z)-2-Carboxy-4-methylthiazol-5(2H)-ylidene]ethyl phosphate. 1-Deoxy-D-xylulose 5-phosphate + Iminoglycine + Thiocarboxy-[sulfur-carrier protein] <=> 2-[(2R,5Z)-2-Carboxy-4-methylthiazol-5(2H)-ylidene]ethyl phosphate + Sulfur-carrier protein + 2 H2O (R10247, EC 2.8.1.10). Catalysed by thiazole synthase: CFLV_00265.
(5) 2-[(2R,5Z)-2-Carboxy-4-methylthiazol-5(2H)-ylidene]ethyl phosphate <=> 2-(2-Carboxy-4-methylthiazol-5-yl)ethyl phosphate. Reaction R09977. No gene is listed for this step.
(6) New starting compound: Aminoimidazole ribotide <=> 4-Amino-2-methyl-5-(phosphooxymethyl)pyrimidine. Aminoimidazole ribotide + S-Adenosyl-L-methionine <=> 4-Amino-2-methyl-5-(phosphooxymethyl)pyrimidine + 5'-Deoxyadenosine + L-Methionine + Formate + CO (R03472, EC 4.1.99.17). Catalysed by phosphomethylpyrimidine synthase: CFLV_00130.
(7) 4-Amino-2-methyl-5-(phosphooxymethyl)pyrimidine <=> 4-Amino-5-hydroxymethyl-2-methylpyrimidine diphosphate. Reaction R04509 (CFLV_06220), as in step 3 of module M00899.
(8) 4-Amino-5-hydroxymethyl-2-methylpyrimidine diphosphate + 2-(2-Carboxy-4-methylthiazol-5-yl)ethyl phosphate <=> Thiamin monophosphate. 4-Amino-5-hydroxymethyl-2-methylpyrimidine diphosphate + 2-(2-Carboxy-4-methylthiazol-5-yl)ethyl phosphate <=> Thiamin monophosphate + Diphosphate + CO2 (R10712, EC 2.5.1.3). Catalysed by thiamine-phosphate pyrophosphorylase: CFLV_00250, CFLV_06225.
(9) Thiamin monophosphate <=> Thiamin diphosphate. ATP + Thiamin monophosphate <=> ADP + Thiamin diphosphate (R00617, EC 2.7.4.16). Catalysed by thiamine-monophosphate kinase: CFLV_05640.

## Phenylacetate degradation, phenylaxetate => acetyl-CoA/succinyl-CoA (module M00878, partly present)
(1) Phenylacetic acid <=> Phenylacetyl-CoA. ATP + Phenylacetic acid + CoA <=> AMP + Diphosphate + Phenylacetyl-CoA (R02539, EC 6.2.1.30). Catalysed by phenylacetate-CoA ligase: CFLV_12370.
(2) Phenylacetyl-CoA <=> 2-(1,2-Epoxy-1,2-dihydrophenyl)acetyl-CoA. Phenylacetyl-CoA + Oxygen + NADPH + H+ <=> 2-(1,2-Epoxy-1,2-dihydrophenyl)acetyl-CoA + H2O + NADP+ (R09838, EC 1.14.13.149). Catalysed by ring-1,2-phenylacetyl-CoA epoxidase subunit PaaA: CFLV_12385; ring-1,2-phenylacetyl-CoA epoxidase subunit PaaB: CFLV_12390; ring-1,2-phenylacetyl-CoA epoxidase subunit PaaC: CFLV_12395; ring-1,2-phenylacetyl-CoA epoxidase subunit PaaD: CFLV_12400; ring-1,2-phenylacetyl-CoA epoxidase subunit PaaE: CFLV_12405.
(3) 2-(1,2-Epoxy-1,2-dihydrophenyl)acetyl-CoA <=> 2-Oxepin-2(3H)-ylideneacetyl-CoA. Reaction R09837. No gene is listed for this step.
(4) 2-Oxepin-2(3H)-ylideneacetyl-CoA <=> 3-Oxo-5,6-dehydrosuberyl-CoA semialdehyde. 2-Oxepin-2(3H)-ylideneacetyl-CoA + H2O <=> 3-Oxo-5,6-dehydrosuberyl-CoA semialdehyde (R09836, EC 3.3.2.12). Catalysed by oxepin-CoA hydrolase / 3-oxo-5,6-dehydrosuberyl-CoA semialdehyde dehydrogenase: CFLV_12460.
(5) 3-Oxo-5,6-dehydrosuberyl-CoA semialdehyde <=> 3-Oxo-5,6-dehydrosuberyl-CoA. 3-Oxo-5,6-dehydrosuberyl-CoA semialdehyde + NADP+ + H2O <=> 3-Oxo-5,6-dehydrosuberyl-CoA + NADPH + H+ (R09820, EC 1.2.1.91). Catalysed by oxepin-CoA hydrolase / 3-oxo-5,6-dehydrosuberyl-CoA semialdehyde dehydrogenase: CFLV_12460.
(6) 3-Oxo-5,6-dehydrosuberyl-CoA <=> 5-Carboxy-2-pentenoyl-CoA. Reaction R09839. No gene is listed for this step.
(7) 5-Carboxy-2-pentenoyl-CoA <=> (3S)-3-Hydroxyadipyl-CoA. Reaction R06942. No gene is listed for this step.
(8) (3S)-3-Hydroxyadipyl-CoA <=> 3-Oxoadipyl-CoA. (3S)-3-Hydroxyadipyl-CoA + NAD+ <=> 3-Oxoadipyl-CoA + NADH + H+ (R06941, EC 1.1.1.157). Catalysed by 3-hydroxybutyryl-CoA dehydrogenase: CFLV_12425.
(9) 3-Oxoadipyl-CoA <=> Succinyl-CoA. Reaction R00829. No gene is listed for this step.

## NAD biosynthesis, aspartate => quinolinate => NAD (module M00115, partly present)
(1) L-Aspartate <=> Iminoaspartate. Reaction R00481 or R07410 or R07407. No gene is listed for this step.
(2) Iminoaspartate <=> Quinolinate. Quinolinate + 2 H2O + Orthophosphate <=> Iminoaspartate + Glycerone phosphate (R04292, EC 2.5.1.72). Catalysed by quinolinate synthase: CFLV_10870.
